Threonine and Lysine Metabolism in an organism or community that the file does not name
Subsystem of fisetin_model (AndrasHartmann/OptPipe), a genome-scale metabolic model of an organism or community that the file does not name. It holds 13 reactions and 13 genes.

1. lysC
   ATP C10H12N5O13P3 + L-Aspartate -> ADP C10H12N5O10P2 + 4-Phospho-L-aspartate  (cytoplasm)
   Genes: lysC

2. asd
   NADPH + 4-Phospho-L-aspartate -> 2 H+ + Phosphate + NADP+ + L-Aspartate 4-semialdehyde  (cytoplasm)
   Genes: asd

3. dapA
   Pyruvate + L-Aspartate 4-semialdehyde -> 2 H2O + 2,3-Dihydrodipicolinate  (cytoplasm)
   Genes: dapA

4. dapB
   H+ + NADPH + 2,3-Dihydrodipicolinate -> NADP+ + 2,3,4,5-Tetrahydrodipicolinate  (cytoplasm)
   Genes: dapB

5. dapD
   H2O + Succinyl-CoA + 2,3,4,5-Tetrahydrodipicolinate -> CoA + N-Succinyl-2-L-amino-6-oxoheptanedioate  (cytoplasm)
   Genes: dapD

6. dapC
   L-Glutamate + N-Succinyl-2-L-amino-6-oxoheptanedioate -> 2-Oxoglutarate + N-Succinyl-LL-2,6-diaminoheptanedioate  (cytoplasm)
   Genes: dapC

7. dapE
   H2O + N-Succinyl-LL-2,6-diaminoheptanedioate -> suc + LL-2,6-Diaminoheptanedioate  (cytoplasm)
   Genes: dapE

8. dapF
   LL-2,6-Diaminoheptanedioate -> 26dap_M  (cytoplasm)
   Genes: dapF

9. lysA
   26dap_M -> CO2 + L-Lysine  (cytoplasm)
   Genes: lysA

10. ddh
   H+ + NADPH + Ammonia + 2,3,4,5-Tetrahydrodipicolinate -> NADP+ + 26dap_M  (cytoplasm)
   Genes: ddh

11. hom
   H+ + NADPH + L-Aspartate 4-semialdehyde -> NADP+ + L-Homoserine  (cytoplasm)
   Genes: hom

12. thrB
   ATP C10H12N5O13P3 + L-Homoserine -> ADP C10H12N5O10P2 + O-Phospho-L-homoserine  (cytoplasm)
   Genes: thrB

13. thrC
   H2O + O-Phospho-L-homoserine -> 3 H+ + Phosphate + L-Threonine  (cytoplasm)
   Genes: thrC